Phenylalanine metabolism in an organism or community that the file does not name
Subsystem of 1496.2357.PATRIC.KEGGprot.bhi (csbl/cdifficile_diet_interactions), a genome-scale metabolic model of an organism or community that the file does not name. It holds 13 reactions and 33 genes.
The model file names no subsystems; reactions are grouped by the subsystem or pathway that their identifiers have in BiGG, VMH, KEGG or MetaCyc, so a group may be only a fragment of its pathway.
Gene identifiers with a prefix, such as cdf:CD630_01070, appear to be sequence matches in KEGG and can belong to other species.

1. Phenylalanine Transaminase (rxn38254_c), EC 2.6.1.1, 2.6.1.5, 2.6.1.57
   Phenylpyruvate + L-Glutamate ⇌ L-Phenylalanine + 2-Oxoglutarate  (cytosol)
   Genes: cdf:CD630_01070 or phar:NCTC13077_00461 or cdf:CD630_22000 or mdv:C5Q96_00430 or cdf:CD630_13390 or pdc:CDIF630_03092 or cdf:CD630_15490 or tep:TepRe1_2041 or cdf:CD630_23820

2. L-phenylalanine:oxygen oxidoreductase (decarboxylating) (rxn14316_c), EC 1.11.1.21, 1.11.1.7, 1.13.12.9
   O2 + L-Phenylalanine → H2O + CO2 + 2-Phenylacetamide  (cytosol)

3. 2-phenylacetamide amidohydrolase (rxn32389_c), EC 3.5.1.4
   2-Phenylacetamide + H2O + H+ ⇌ NH3 + PACT  (cytosol)
   Genes: fbt:D770_25305 or lagg:B0E33_10030 or vei:Veis_0353

4. Phenylacetate-Coa Ligase (rxn30045_c), EC 6.2.1.30
   ATP + CoA + PACT → Phenylacetyl-CoA + PPi + AMP + 2 H+  (cytosol)
   Genes: dalk:DSCA_28400 or dwd:DSCW_47150 or dba:Dbac_1405

5. N-Benzoylglycine amidohydrolase (rxn01037_c), EC 3.5.1.32
   Hippurate + H2O ⇌ Benzoate + Glycine  (cytosol)
   Genes: ngg:RG540_CH38170 or roy:G3A56_12125 or sht:KO02_09355 or bage:BADSM9389_38660 or ear:CCG31310 or bapi:BBC0122_000750 or rjg:CCGE525_33350 or cpau:EHF44_05290 or ngl:RG1141_CH37520 or cjj:CJJ81176_1004

6. trans-Cinnamate,NADH:oxygen oxidoreductase (2,3-hydroxylating) (rxn04598_c), EC 1.14.12.19
   (E)-Cinnamate + NADH + O2 + H+ → cis-3-(3-Carboxyethenyl)-3,5-cyclohexadiene-1,2-diol + NAD  (cytosol)
   Genes: mten:GWK48_09685

7. Acetaldehyde Dehydrogenase (Acetylating) (rxn32711_c), EC 1.2.1.10
   NAD + CoA + Acetaldehyde ⇌ NADH + Acetyl-CoA + H+  (cytosol)
   Genes: cdf:CD630_03340 or pdc:CDIF630_03250

8. Succinyl-CoA:acetyl-CoA C-acyltransferase (rxn00598_c), EC 2.3.1.-, 2.3.1.16, 2.3.1.174
   Acetyl-CoA + Succinyl-CoA ⇌ 3-Oxoadipyl-CoA + CoA  (cytosol)

9. 3-Hydroxyadipyl-Coa Dehydrogenase (rxn37809_c), EC 1.1.1.157, 1.1.1.35
   (3S)-3-Hydroxyadipyl-CoA + NAD ⇌ 3-Oxoadipyl-CoA + NADH + H+  (cytosol)
   Genes: cdf:CD630_10580

10. Phenylpyruvate Dioxygenase (rxn38314_c), EC 1.13.11.27
   O2 + Phenylpyruvate → 2-Hydroxyphenylacetate + CO2  (cytosol)
   Genes: eta:ETA_15010

11. Phenylpropanoate:NAD+ delta2-oxidoreductase (rxn01610_c), EC 1.3.1.31
   NADH + H+ + (E)-Cinnamate ⇌ Phenylpropanoate + NAD  (cytosol)
   Genes: twi:Thewi_0323 or tep:TepRe1_1798

12. 3-phenylpropanoate,NADH:oxygen oxidoreductase (2,3-hydroxylating) (rxn04597_c), EC 1.14.12.19
   Phenylpropanoate + NADH + O2 + H+ → cis-3-(3-carboxyethyl)-3,5-cyclohexadiene-1,2-diol + NAD  (cytosol)
   Genes: mten:GWK48_09685

13. Caffeoyl-CoA O-methyltransferase (rxn33688_c), EC 2.1.1.104
   Caffeoyl-CoA + S-Adenosyl-L-methionine ⇌ Feruloyl-CoA + S-Adenosyl-homocysteine + H+  (cytosol)
   Genes: bce:BC4378

Genes: cdf:CD630_01070, phar:NCTC13077_00461, cdf:CD630_22000, mdv:C5Q96_00430, cdf:CD630_13390, pdc:CDIF630_03092, cdf:CD630_15490, tep:TepRe1_2041, cdf:CD630_23820, ngg:RG540_CH38170, roy:G3A56_12125, sht:KO02_09355, bage:BADSM9389_38660, ear:CCG31310, bapi:BBC0122_000750, rjg:CCGE525_33350, cpau:EHF44_05290, ngl:RG1141_CH37520, cjj:CJJ81176_1004, mten:GWK48_09685, cdf:CD630_03340, pdc:CDIF630_03250, fbt:D770_25305, lagg:B0E33_10030, vei:Veis_0353, dalk:DSCA_28400, dwd:DSCW_47150, dba:Dbac_1405, cdf:CD630_10580, eta:ETA_15010, twi:Thewi_0323, tep:TepRe1_1798, bce:BC4378